Cardiolipin Biosynthesis CL(18:0/22:5(4Z,7Z,10Z,13Z,16Z)/18:4(6Z,9Z,12Z,15Z)/18:2(9Z,12Z)) (SMP0651266)

Organism: Rattus norvegicus
Category: Metabolite Pathway / Metabolic

Description:
Cardiolipin (CL) is an important component of the inner mitochondrial membrane where it constitutes about 20% of the total lipid composition. It is essential for the optimal function of numerous enzymes that are involved in mitochondrial energy metabolism (Wikipedia). Cardiolipin biosynthesis occurs mainly in the mitochondria, but there also exists an alternative synthesis route for CDP-diacylglycerol that takes place in the endoplasmic reticulum. This second route may supplement this pathway. All membrane-localized enzymes are coloured dark green in the image. First, dihydroxyacetone phosphate (or glycerone phosphate) from glycolysis is used by the cytosolic enzyme glycerol-3-phosphate dehydrogenase [NAD(+)] to synthesize sn-glycerol 3-phosphate. Second, the mitochondrial outer membrane enzyme glycerol-3-phosphate acyltransferase esterifies an acyl-group to the sn-1 position of sn-glycerol 3-phosphate to form 1-acyl-sn-glycerol 3-phosphate (lysophosphatidic acid or LPA). Third, the enzyme 1-acyl-sn-glycerol-3-phosphate acyltransferase converts LPA into phosphatidic acid (PA or 1,2-diacyl-sn-glycerol 3-phosphate) by esterifying an acyl-group to the sn-2 position of the glycerol backbone. PA is then transferred to the inner mitochondrial membrane to continue cardiolipin synthesis. Fourth, magnesium-dependent phosphatidate cytidylyltransferase catalyzes the conversion of PA into CDP-diacylglycerol. Fifth, CDP-diacylglycerol--glycerol-3-phosphate 3-phosphatidyltransferase synthesizes phosphatidylglycerophosphate (PGP). Sixth, phosphatidylglycerophosphatase and protein-tyrosine phosphatase dephosphorylates PGP to form phosphatidylglycerol (PG). Last, cardiolipin synthase catalyzes the synthesis of cardiolipin by transferring a phosphatidyl group from a second CDP-diacylglycerol to PG. It requires a divalent metal cation cofactor.

References:
PMID 15057822, PMID 22673903, PMID 15489334, PMID 15632090